A KEGG organism pathway
Organism: Coxiella burnetii RSA 493 (Prokaryotes > Bacteria > other Gammaproteobacteria > Coxiella) (part 4 of 5)
Projected from a reference pathway through KEGG orthologs, so not all of it need apply to this organism.

Further reactions
* (S)-2-Hydroxyglutarate <=> 2-Oxoglutarate. (S)-2-Hydroxyglutarate + Quinone <=> 2-Oxoglutarate + Hydroquinone (R12217, EC 1.1.5.13). Catalysed by (S)-2-hydroxyglutarate dehydrogenase: CBU_1839.
* 1,4-Dihydroxy-2-naphthoyl-CoA <=> 1,4-Dihydroxy-2-naphthoate. 1,4-Dihydroxy-2-naphthoyl-CoA + H2O <=> 1,4-Dihydroxy-2-naphthoate + CoA (R07262, EC 3.1.2.28). Catalysed by 1,4-dihydroxy-2-naphthoyl-CoA hydrolase: CBU_0913.
* alpha-D-Glucose 6-phosphate <=> beta-D-Glucose 6-phosphate (R02739, EC 5.3.1.9). Catalysed by glucose-6-phosphate isomerase: pgi.
* 2-Phosphoglycolate <=> Glycolate. 2-Phosphoglycolate + H2O <=> Glycolate + Orthophosphate (R01334, EC 3.1.3.18). Catalysed by phosphoglycolate phosphatase: CBU_1151.
* Uridine <=> alpha-D-Ribose 1-phosphate. Uridine + Orthophosphate <=> Uracil + alpha-D-Ribose 1-phosphate (R01876, EC 2.4.2.3). Catalysed by uridine phosphorylase: CBU_0735.
* Demethylmenaquinol <=> Menaquinol. Demethylmenaquinol + S-Adenosyl-L-methionine <=> Menaquinol + S-Adenosyl-L-homocysteine (R09736, EC 2.1.1.163). Catalysed by demethylmenaquinone methyltransferase / 2-methoxy-6-polyprenyl-1,4-benzoquinol methylase: ubiE.
* D-Xylulose <=> D-Xylulose 5-phosphate. ATP + D-Xylulose <=> ADP + D-Xylulose 5-phosphate (R01639, EC 2.7.1.17). Catalysed by xylulokinase: xylB (CBU_0346).
* L-Cystathionine <=> L-Homocysteine. L-Cystathionine + H2O <=> L-Homocysteine + Ammonia + Pyruvate (R01286, EC 4.4.1.13). Catalysed by cysteine-S-conjugate beta-lyase: metC (CBU_2025).
* L-Homocysteine <=> L-Methionine. 5-Methyltetrahydropteroyltri-L-glutamate + L-Homocysteine <=> Tetrahydropteroyltri-L-glutamate + L-Methionine (R04405, EC 2.1.1.14). Catalysed by 5-methyltetrahydropteroyltriglutamate--homocysteine methyltransferase: metE (CBU_2048).
* 5-Carboxy-2-pentenoyl-CoA <=> (3S)-3-Hydroxyadipyl-CoA. 5-Carboxy-2-pentenoyl-CoA + H2O <=> (3S)-3-Hydroxyadipyl-CoA (R06942, EC 4.2.1.17). Catalysed by 3-hydroxyacyl-CoA dehydrogenase / enoyl-CoA hydratase / 3-hydroxybutyryl-CoA epimerase: yfcX.
* (3S)-3-Hydroxyadipyl-CoA <=> 3-Oxoadipyl-CoA. (3S)-3-Hydroxyadipyl-CoA + NAD+ <=> 3-Oxoadipyl-CoA + NADH + H+ (R06941, EC 1.1.1.35). Catalysed by 3-hydroxyacyl-CoA dehydrogenase / enoyl-CoA hydratase / 3-hydroxybutyryl-CoA epimerase: yfcX.
* Coproporphyrin III <=> Fe-coproporphyrin III. Fe-coproporphyrin III + 2 H+ <=> Coproporphyrin III + Fe2+ (R11329, EC 4.99.1.9). Catalysed by protoporphyrin/coproporphyrin ferrochelatase: hemH.
* Oxaloacetate <=> L-Aspartate. L-Aspartate + 2-Oxoglutarate <=> Oxaloacetate + L-Glutamate (R00355, EC 2.6.1.1). Catalysed by aspartate aminotransferase: aspB (CBU_0517).
* Anthraniloyl-CoA <=> 2-Methylquinolin-4-ol. Anthraniloyl-CoA + 2 Malonyl-CoA <=> 2-Methylquinolin-4-ol + 3 CO2 + 3 CoA (R12049, EC 2.3.1.-). Catalysed by acyl carrier protein: CBU_0034, CBU_0323, acpP (CBU_0496).
* Indoleglycerol phosphate <=> Indole. Indoleglycerol phosphate <=> Indole + D-Glyceraldehyde 3-phosphate (R02340, EC 4.2.1.20). Catalysed by tryptophan synthase alpha chain: trpA; tryptophan synthase beta chain: trpBF.
* 5,10-Methylenetetrahydrofolate <=> 5-Methyltetrahydrofolate. 5-Methyltetrahydrofolate + NAD+ <=> 5,10-Methylenetetrahydrofolate + NADH + H+ (R07168, EC 1.5.1.54). Catalysed by methylenetetrahydrofolate reductase (NADH): metF (CBU_2047).
* 7,8-Dihydroneopterin 3'-triphosphate <=> 6-Pyruvoyltetrahydropterin. 7,8-Dihydroneopterin 3'-triphosphate <=> 6-Pyruvoyltetrahydropterin + Triphosphate (R04286, EC 4.2.3.12). Catalysed by 6-pyruvoyltetrahydropterin/6-carboxytetrahydropterin synthase: queD.
* Ammonia <=> L-Glutamine. ATP + L-Glutamate + Ammonia <=> ADP + Orthophosphate + L-Glutamine (R00253, EC 6.3.1.2). Catalysed by glutamine synthetase: glnA (CBU_0503).
* (2R)-3-Sulfolactate <=> 3-Sulfopyruvate. (2R)-3-Sulfolactate + NAD+ <=> 3-Sulfopyruvate + NADH + H+ (R07136, EC 1.1.1.37). Catalysed by malate dehydrogenase: mdh.
* D-Mannonate <=> 2-Dehydro-3-deoxy-D-gluconate. D-Mannonate <=> 2-Dehydro-3-deoxy-D-gluconate + H2O (R05606, EC 4.2.1.8). Catalysed by mannonate dehydratase: rspA (CBU_1275).
* L-Tyrosine <=> 3-(4-Hydroxyphenyl)pyruvate. L-Tyrosine + 2-Oxoglutarate <=> 3-(4-Hydroxyphenyl)pyruvate + L-Glutamate (R00734, EC 2.6.1.1). Catalysed by aspartate aminotransferase: aspB.
* 3-Oxopropanoate <=> Acetyl-CoA. 3-Oxopropanoate + CoA + NAD+ <=> Acetyl-CoA + CO2 + NADH + H+ (R00705, EC 1.2.1.18, 1.2.1.27). Catalysed by malonate-semialdehyde dehydrogenase (acetylating) / methylmalonate-semialdehyde dehydrogenase: mmsA (CBU_0927).
* 3-Oxopropanoate <=> Acetyl-CoA. 3-Oxopropanoate + CoA + NADP+ <=> Acetyl-CoA + CO2 + NADPH + H+ (R00706, EC 1.2.1.18). Catalysed by malonate-semialdehyde dehydrogenase (acetylating) / methylmalonate-semialdehyde dehydrogenase: mmsA.
* L-Serine <=> Pyruvate. L-Serine <=> Pyruvate + Ammonia (R00220, EC 4.3.1.17). Catalysed by L-serine dehydratase: sda (CBU_0194).
* 8-Amino-7-(carboxyamino)nonanoate <=> Dethiobiotin. 8-Amino-7-(carboxyamino)nonanoate + ATP <=> Dethiobiotin + ADP + Orthophosphate (R12934, EC 6.3.3.3). Catalysed by dethiobiotin synthetase: bioD.
* 1D-myo-Inositol 3-phosphate <=> myo-Inositol. 1D-myo-Inositol 3-phosphate + H2O <=> myo-Inositol + Orthophosphate (R01187, EC 3.1.3.25). Catalysed by myo-inositol-1(or 4)-monophosphatase: suhB (CBU_1133).
* (S)-1-Pyrroline-5-carboxylate <=> L-Proline. L-Proline + NADP+ <=> (S)-1-Pyrroline-5-carboxylate + NADPH + H+ (R01251, EC 1.5.1.2). Catalysed by pyrroline-5-carboxylate reductase: proC (CBU_2090).
* Sulfate <=> Adenylyl sulfate. ATP + Sulfate <=> Diphosphate + Adenylyl sulfate (R00529, EC 2.7.7.4). Catalysed by sulfate adenylyltransferase: CBU_0700.
* UDP-alpha-D-galactose <=> UDP-glucose. UDP-glucose <=> UDP-alpha-D-galactose (R00291, EC 5.1.3.2). Catalysed by UDP-glucose 4-epimerase: CBU_0677, CBU_0681, CBU_0829.
* 1-Acyl-sn-glycerol 3-phosphate <=> Phosphatidate. Phosphatidate + CoA <=> 1-Acyl-sn-glycerol 3-phosphate + Acyl-CoA (R02241, EC 2.3.1.51). Catalysed by 1-acyl-sn-glycerol-3-phosphate acyltransferase: CBU_0029, CBU_1184.
* (S)-1-Pyrroline-5-carboxylate <=> L-Proline. L-Proline + NAD+ <=> (S)-1-Pyrroline-5-carboxylate + NADH + H+ (R01248, EC 1.5.1.2). Catalysed by pyrroline-5-carboxylate reductase: proC.
* UDP-N-acetyl-D-galactosamine <=> UDP-N-acetyl-D-galactosaminuronic acid. UDP-N-acetyl-D-galactosamine + 2 NAD+ + H2O <=> UDP-N-acetyl-D-galactosaminuronic acid + 2 NADH + 2 H+ (R06894, EC 1.1.1.-). Catalysed by UDP-N-acetyl-D-glucosamine/UDP-N-acetyl-D-galactosamine dehydrogenase: CBU_0845.
* Phenylpyruvate <=> L-Phenylalanine. L-Phenylalanine + 2-Oxoglutarate <=> Phenylpyruvate + L-Glutamate (R00694, EC 2.6.1.1). Catalysed by aspartate aminotransferase: aspB.
* Succinate semialdehyde <=> Succinate. Succinate semialdehyde + NAD+ + H2O <=> Succinate + NADH + H+ (R00713, EC 1.2.1.16). Catalysed by succinate-semialdehyde dehydrogenase / glutarate-semialdehyde dehydrogenase: CBU_1204.
* Succinate semialdehyde <=> Succinate. Succinate semialdehyde + NADP+ + H2O <=> Succinate + NADPH + H+ (R00714, EC 1.2.1.16, 1.2.1.79). Catalysed by succinate-semialdehyde dehydrogenase / glutarate-semialdehyde dehydrogenase: CBU_1204.
* O-Acetyl-L-serine + Hydrogen sulfide <=> L-Cysteine. O-Acetyl-L-serine + Hydrogen sulfide <=> L-Cysteine + Acetate (R00897, EC 2.5.1.47). Catalysed by cysteine synthase: CBU_2024.
* D-Glucose 1-phosphate <=> D-Glucose 6-phosphate (R08639, EC 5.4.2.2). Catalysed by phosphomannomutase / phosphoglucomutase: CBU_0294.
* GDP-4-dehydro-6-deoxy-D-mannose <=> GDP-L-fucose. GDP-L-fucose + NADP+ <=> GDP-4-dehydro-6-deoxy-D-mannose + NADPH + H+ (R05692, EC 1.1.1.271). Catalysed by GDP-L-fucose synthase: wcaG (CBU_0688).
* Ubiquinone + NADH + H+ => Ubiquinol + NAD+. Ubiquinone + NADH + H+ + 4 H+ <=> Ubiquinol + NAD+ + 4 H+ (R11945, EC 7.1.1.2). Catalysed by NADH-quinone oxidoreductase subunit A: nuoA (CBU_1448); NADH-quinone oxidoreductase subunit B: nuoB (CBU_1447); NADH-quinone oxidoreductase subunit C: nuoC (CBU_1446); NADH-quinone oxidoreductase subunit D: nuoD (CBU_1445); NADH-quinone oxidoreductase subunit E: nuoE (CBU_1444); NADH-quinone oxidoreductase subunit F: nuoF (CBU_1443); NADH-quinone oxidoreductase subunit G: nuoG (CBU_1442); NADH-quinone oxidoreductase subunit H: nuoH (CBU_1441); NADH-quinone oxidoreductase subunit I: nuoI (CBU_1440); NADH-quinone oxidoreductase subunit J: nuoJ (CBU_1439); NADH-quinone oxidoreductase subunit K: nuoK (CBU_1438); NADH-quinone oxidoreductase subunit L: nuoL (CBU_1437); NADH-quinone oxidoreductase subunit M: nuoM (CBU_1436); NADH-quinone oxidoreductase subunit N: nuoN (CBU_1435).
* D-Ribose 5-phosphate <=> 5-Phospho-alpha-D-ribose 1-diphosphate. ATP + D-Ribose 5-phosphate <=> AMP + 5-Phospho-alpha-D-ribose 1-diphosphate (R01049, EC 2.7.6.1). Catalysed by ribose-phosphate pyrophosphokinase: prsA (CBU_1830).
* 2-Oxoadipate <=> Glutaryl-CoA. 2-Oxoadipate + CoA + NAD+ <=> Glutaryl-CoA + CO2 + NADH + H+ (R01933, EC 1.2.1.-). Catalysed by dihydrolipoyl dehydrogenase: lpdA; 2-oxoglutarate dehydrogenase E2 component (dihydrolipoamide succinyltransferase): sucB.
* Malonyl-[acyl-carrier protein] + Hexadecanoyl-[acp] <=> 3-Oxostearoyl-[acp]. Hexadecanoyl-[acp] + Malonyl-[acyl-carrier protein] <=> 3-Oxostearoyl-[acp] + Acyl-carrier protein + CO2 (R07762, EC 2.3.1.179). Catalysed by 3-oxoacyl-[acyl-carrier-protein] synthase II: fabF.
* 3-Oxostearoyl-[acp] <=> (3R)-3-Hydroxyoctadecanoyl-[acyl-carrier protein]. 3-Oxostearoyl-[acp] + NADPH + H+ <=> (3R)-3-Hydroxyoctadecanoyl-[acyl-carrier protein] + NADP+ (R07763, EC 1.1.1.100). Catalysed by 3-oxoacyl-[acyl-carrier protein] reductase: fabG, CBU_0702, CBU_1514.
* (3R)-3-Hydroxyoctadecanoyl-[acyl-carrier protein] <=> (2E)-Octadecenoyl-[acp]. (3R)-3-Hydroxyoctadecanoyl-[acyl-carrier protein] <=> (2E)-Octadecenoyl-[acp] + H2O (R07764, EC 2.3.1.-, 4.2.1.-). Catalysed by 3-hydroxyacyl-[acyl-carrier-protein] dehydratase: CBU_0036, fabZ.
* CoA <=> Acyl-carrier protein. CoA + Apo-[acyl-carrier protein] <=> Adenosine 3',5'-bisphosphate + Acyl-carrier protein (R01625, EC 2.7.8.-). Catalysed by 4'-phosphopantetheinyl transferase: CBU_0221.
* Acetoacetyl-CoA <=> Acetoacetate. ATP + Acetoacetate + CoA <=> AMP + Diphosphate + Acetoacetyl-CoA (R01357, EC 6.2.1.16). Catalysed by acetoacetyl-CoA synthetase: CBU_0766.
* (S)-3-Hydroxybutanoyl-CoA <=> (R)-3-Hydroxybutanoyl-CoA (R03276, EC 5.1.2.3). Catalysed by 3-hydroxyacyl-CoA dehydrogenase / enoyl-CoA hydratase / 3-hydroxybutyryl-CoA epimerase: yfcX.
* Crotonoyl-CoA <=> Butanoyl-CoA. Butanoyl-CoA + NAD+ <=> Crotonoyl-CoA + NADH + H+ (R01171, EC 1.3.1.44). Catalysed by enoyl-[acyl-carrier protein] reductase / trans-2-enoyl-CoA reductase (NAD+): CBU_0270.
* Propanoyl-CoA <=> Enzyme N6-(S-propyldihydrolipoyl)lysine. Propanoyl-CoA + Enzyme N6-(dihydrolipoyl)lysine <=> CoA + Enzyme N6-(S-propyldihydrolipoyl)lysine (R10998, EC 2.3.1.168). Catalysed by 2-oxoisovalerate dehydrogenase E2 component (dihydrolipoyl transacylase): CBU_0638.
* L-Glutamate <=> L-Glutamine. L-Glutamine + H2O <=> L-Glutamate + Ammonia (R00256, EC 6.3.5.5). Catalysed by carbamoyl-phosphate synthase large subunit: carB; carbamoyl-phosphate synthase small subunit: carA.
* L-Glutamate <=> D-Glutamate (R00260, EC 5.1.1.3). Catalysed by glutamate racemase: murI (CBU_0298).
* L-Glutamate <=> (S)-1-Pyrroline-5-carboxylate. (S)-1-Pyrroline-5-carboxylate + NAD+ + 2 H2O <=> L-Glutamate + NADH + H+ (R00707, EC 1.2.1.88). Catalysed by RHH-type transcriptional regulator, proline utilization regulon repressor / proline dehydrogenase / delta 1-pyrroline-5-carboxylate dehydrogenase: putA.
* 2-Oxoglutarate <=> L-Glutamate. L-Glutamate + NAD+ + H2O <=> 2-Oxoglutarate + Ammonia + NADH + H+ (R00243, EC 1.4.1.2). Catalysed by glutamate dehydrogenase: CBU_1226.
* (4R)-4-Hydroxy-2-oxoglutarate <=> L-erythro-4-Hydroxyglutamate. L-erythro-4-Hydroxyglutamate + 2-Oxoglutarate <=> (4R)-4-Hydroxy-2-oxoglutarate + L-Glutamate (R05052, EC 2.6.1.1). Catalysed by aspartate aminotransferase: aspB.
* L-erythro-4-Hydroxyglutamate <=> L-1-Pyrroline-3-hydroxy-5-carboxylate. L-1-Pyrroline-3-hydroxy-5-carboxylate + NAD+ + 2 H2O <=> L-erythro-4-Hydroxyglutamate + NADH + H+ (R04444, EC 1.2.1.88). Catalysed by RHH-type transcriptional regulator, proline utilization regulon repressor / proline dehydrogenase / delta 1-pyrroline-5-carboxylate dehydrogenase: putA.
* L-erythro-4-Hydroxyglutamate <=> L-1-Pyrroline-3-hydroxy-5-carboxylate. L-1-Pyrroline-3-hydroxy-5-carboxylate + NADP+ + 2 H2O <=> L-erythro-4-Hydroxyglutamate + NADPH + H+ (R04445, EC 1.2.1.88). Catalysed by RHH-type transcriptional regulator, proline utilization regulon repressor / proline dehydrogenase / delta 1-pyrroline-5-carboxylate dehydrogenase: putA.
* L-erythro-4-Hydroxyglutamate <=> L-4-Hydroxyglutamate semialdehyde. L-erythro-4-Hydroxyglutamate + NADH + H+ <=> L-4-Hydroxyglutamate semialdehyde + NAD+ + H2O (R05051, EC 1.2.1.88). Catalysed by RHH-type transcriptional regulator, proline utilization regulon repressor / proline dehydrogenase / delta 1-pyrroline-5-carboxylate dehydrogenase: putA.
* Glycine <=> L-2-Amino-3-oxobutanoic acid. Acetyl-CoA + Glycine <=> CoA + L-2-Amino-3-oxobutanoic acid (R00371, EC 2.3.1.29). Catalysed by glycine C-acetyltransferase: kbl (CBU_0111).
* L-Threonine <=> L-2-Amino-3-oxobutanoic acid. L-Threonine + NAD+ <=> L-2-Amino-3-oxobutanoic acid + NADH + H+ (R01465, EC 1.1.1.103). Catalysed by threonine 3-dehydrogenase: tdh (CBU_0112).
* Acetyl phosphate <=> Acetate. Acetyl phosphate + H2O <=> Acetate + Orthophosphate (R00317, EC 3.6.1.7). Catalysed by acylphosphatase: CBU_1995.
* Pyruvate <=> Acetyl-CoA. Pyruvate + CoA + NAD+ <=> Acetyl-CoA + CO2 + NADH + H+ (R00209, EC 1.2.1.104). Catalysed by pyruvate dehydrogenase E1 component subunit beta: CBU_0686; pyruvate dehydrogenase E1 component: pdhA (CBU_0461); dihydrolipoyl dehydrogenase: lpdA; pyruvate dehydrogenase E2 component (dihydrolipoyllysine-residue acetyltransferase): pdhC (CBU_0462).
* Pyruvate <=> L-Cysteine. L-Cysteine + H2O <=> Hydrogen sulfide + Pyruvate + Ammonia (R00782, EC 4.4.1.13). Catalysed by cysteine-S-conjugate beta-lyase: metC.
* L-Cystine <=> Thiocysteine. L-Cystine + H2O <=> Pyruvate + Ammonia + Thiocysteine (R02408, EC 4.4.1.13). Catalysed by cysteine-S-conjugate beta-lyase: metC.
* L-Cysteate <=> 3-Sulfopyruvate. L-Cysteate + 2-Oxoglutarate <=> 3-Sulfopyruvate + L-Glutamate (R02433, EC 2.6.1.1). Catalysed by aspartate aminotransferase: aspB.
* D-Alanine <=> D-Alanyl-D-alanine. ATP + 2 D-Alanine <=> ADP + Orthophosphate + D-Alanyl-D-alanine (R01150, EC 6.3.2.4). Catalysed by D-alanine-D-alanine ligase: CBU_1338.
* 3-Sulfinylpyruvate <=> 3-Sulfino-L-alanine. 3-Sulfino-L-alanine + 2-Oxoglutarate <=> 3-Sulfinylpyruvate + L-Glutamate (R02619, EC 2.6.1.1). Catalysed by aspartate aminotransferase: aspB.
* L-Cysteine + [Enzyme]-cysteine <=> [Enzyme]-S-sulfanylcysteine. [Enzyme]-cysteine + L-Cysteine <=> [Enzyme]-S-sulfanylcysteine + L-Alanine (R07460, EC 2.8.1.7). Catalysed by cysteine desulfurase: nifS (CBU_1129), iscS (CBU_1182).
* Mercaptopyruvate <=> L-Cysteine. L-Cysteine + 2-Oxoglutarate <=> Mercaptopyruvate + Glutamate (R00896, EC 2.6.1.1). Catalysed by aspartate aminotransferase: aspB.
* Phosphoenolpyruvate <=> Pyruvate. Nucleoside triphosphate + Pyruvate <=> NDP + Phosphoenolpyruvate (R02320, EC 2.7.1.40). Catalysed by pyruvate kinase: pyk.
* Oxaloacetate <=> L-Aspartate. L-Aspartate + H2O + Oxygen <=> Oxaloacetate + Ammonia + Hydrogen peroxide (R00357, EC 1.4.3.16). Catalysed by L-aspartate oxidase: nadB.
* 2-Oxoglutarate <=> Succinyl-CoA. 2-Oxoglutarate + CoA + NAD+ <=> Succinyl-CoA + CO2 + NADH + H+ (R08549, EC 1.2.1.105). Catalysed by 2-oxoglutarate dehydrogenase E1 component: sucA; dihydrolipoyl dehydrogenase: lpdA; 2-oxoglutarate dehydrogenase E2 component (dihydrolipoamide succinyltransferase): sucB.
* (3S)-Citramalyl-CoA <=> Itaconyl-CoA. (3S)-Citramalyl-CoA <=> Itaconyl-CoA + H2O (R02491, EC 4.2.1.56). Catalysed by itaconyl-CoA hydratase: CBU_0373.
* 5'-Methylthioadenosine <=> 5'-S-Methyl-5'-thioinosine. 5'-Methylthioadenosine + H2O <=> 5'-S-Methyl-5'-thioinosine + Ammonia (R09660, EC 3.5.4.31). Catalysed by 5-methylthioadenosine/S-adenosylhomocysteine deaminase: CBU_0521.
* 2-Methylprop-2-enoyl-CoA <=> (S)-3-Hydroxyisobutyryl-CoA. 2-Methylprop-2-enoyl-CoA + H2O <=> (S)-3-Hydroxyisobutyryl-CoA (R04224, EC 4.2.1.17). Catalysed by 3-hydroxyacyl-CoA dehydrogenase / enoyl-CoA hydratase / 3-hydroxybutyryl-CoA epimerase: yfcX.
* (S)-3-Hydroxyisobutyrate <=> (S)-Methylmalonate semialdehyde. (S)-3-Hydroxyisobutyrate + NAD+ <=> (S)-Methylmalonate semialdehyde + NADH + H+ (R05066, EC 1.1.1.31). Catalysed by 3-hydroxyisobutyrate dehydrogenase: mmsB (CBU_0926).
* (S)-Methylmalonate semialdehyde <=> Propanoyl-CoA. (S)-Methylmalonate semialdehyde + CoA + NAD+ <=> Propanoyl-CoA + CO2 + NADH + H+ (R00935, EC 1.2.1.27). Catalysed by malonate-semialdehyde dehydrogenase (acetylating) / methylmalonate-semialdehyde dehydrogenase: mmsA.
* 2-Methylpropanoyl-CoA <=> [Dihydrolipoyllysine-residue (2-methylpropanoyl)transferase] S-(2-methylpropanoyl)dihydrolipoyllysine. 2-Methylpropanoyl-CoA + Enzyme N6-(dihydrolipoyl)lysine <=> CoA + [Dihydrolipoyllysine-residue (2-methylpropanoyl)transferase] S-(2-methylpropanoyl)dihydrolipoyllysine (R02662, EC 2.3.1.168). Catalysed by 2-oxoisovalerate dehydrogenase E2 component (dihydrolipoyl transacylase): CBU_0638.
* (9Z,12Z,15Z)-Octadecatrienoic acid <=> Phosphatidylcholine. Phosphatidylcholine + H2O <=> 1-Acyl-sn-glycero-3-phosphocholine + (9Z,12Z,15Z)-Octadecatrienoic acid (R07859, EC 3.1.1.4). Catalysed by phospholipase A1/A2: CBU_0489.
* (9Z,12Z,15Z)-Octadecatrienoic acid <=> Phosphatidylcholine. Phosphatidylcholine + H2O <=> 2-Acyl-sn-glycero-3-phosphocholine + (9Z,12Z,15Z)-Octadecatrienoic acid (R07860, EC 3.1.1.32). Catalysed by phospholipase A1/A2: CBU_0489.
* Itaconate <=> Itaconyl-CoA. ATP + Itaconate + CoA <=> ADP + Orthophosphate + Itaconyl-CoA (R02404, EC 6.2.1.5). Catalysed by succinyl-CoA synthetase alpha subunit: sucD; succinyl-CoA synthetase beta subunit: sucC.
* Glycerone phosphate <=> Methylglyoxal. Glycerone phosphate <=> Methylglyoxal + Orthophosphate (R01016, EC 4.2.3.3). Catalysed by methylglyoxal synthase: mgsA (CBU_0853).
* D-Fructose 6-phosphate <=> D-Fructose 1,6-bisphosphate. Diphosphate + D-Fructose 6-phosphate <=> Orthophosphate + D-Fructose 1,6-bisphosphate (R00764, EC 2.7.1.90). Catalysed by ATP-dependent phosphofructokinase / diphosphate-dependent phosphofructokinase: CBU_1273.
* GTP <=> Guanosine 3'-diphosphate 5'-triphosphate. ATP + GTP <=> AMP + Guanosine 3'-diphosphate 5'-triphosphate (R00429, EC 2.7.6.5). Catalysed by GTP pyrophosphokinase: relA (CBU_1375); GTP diphosphokinase / guanosine-3',5'-bis(diphosphate) 3'-diphosphatase: spoT (CBU_0303).
* Guanosine 3',5'-bis(diphosphate) <=> GDP. Guanosine 3',5'-bis(diphosphate) + H2O <=> GDP + Diphosphate (R00336, EC 3.1.7.2). Catalysed by GTP diphosphokinase / guanosine-3',5'-bis(diphosphate) 3'-diphosphatase: spoT.
* GDP <=> GTP. GTP + Pyruvate <=> GDP + Phosphoenolpyruvate (R00430, EC 2.7.1.40). Catalysed by pyruvate kinase: pyk.
* Guanine <=> GMP. GMP + Diphosphate <=> Guanine + 5-Phospho-alpha-D-ribose 1-diphosphate (R01229, EC 2.4.2.8). Catalysed by hypoxanthine phosphoribosyltransferase: CBU_1074.
* Xanthine <=> Xanthosine 5'-phosphate. Xanthosine 5'-phosphate + Diphosphate <=> Xanthine + 5-Phospho-alpha-D-ribose 1-diphosphate (R02142, EC 2.4.2.8). Catalysed by hypoxanthine phosphoribosyltransferase: CBU_1074.
* Xanthosine 5'-phosphate <=> Xanthosine. Xanthosine 5'-phosphate + H2O <=> Xanthosine + Orthophosphate (R02719, EC 3.1.3.5). Catalysed by 5'-nucleotidase: CBU_1233; 5'/3'-nucleotidase: surE.
* Xanthosine <=> Xanthine. Xanthosine + Orthophosphate <=> Xanthine + alpha-D-Ribose 1-phosphate (R02297, EC 2.4.2.1). Catalysed by purine-nucleoside phosphorylase: xapA.
* dGTP <=> dGMP. dGTP + H2O <=> dGMP + Diphosphate (R01855, EC 3.6.1.-). Catalysed by XTP/dITP diphosphohydrolase: CBU_0043.
* Deoxyguanosine <=> dGMP. dGMP + H2O <=> Deoxyguanosine + Orthophosphate (R01968, EC 3.1.3.5). Catalysed by 5'-nucleotidase: CBU_1233; 5'/3'-nucleotidase: surE.
* Deoxyguanosine <=> Guanine. Deoxyguanosine + Orthophosphate <=> Guanine + 2-Deoxy-D-ribose 1-phosphate (R01969, EC 2.4.2.1). Catalysed by purine-nucleoside phosphorylase: xapA.
* Dihydrofolate <=> Folate. Dihydrofolate + NAD+ <=> Folate + NADH + H+ (R02235, EC 1.5.1.3). Catalysed by dihydrofolate reductase: folA.
* Folate <=> Tetrahydrofolate. Tetrahydrofolate + 2 NAD+ <=> Folate + 2 NADH + 2 H+ (R00937, EC 1.5.1.3). Catalysed by dihydrofolate reductase: folA.
* Folinic acid <=> 5,10-Methenyltetrahydrofolate. ATP + Folinic acid + H+ <=> ADP + Orthophosphate + 5,10-Methenyltetrahydrofolate (R02301, EC 6.3.3.2). Catalysed by 5-formyltetrahydrofolate cyclo-ligase: CBU_0066.
* Tetrahydrofolate <=> 10-Formyltetrahydrofolate. L-Methionyl-tRNA + 10-Formyltetrahydrofolate <=> Tetrahydrofolate + N-Formylmethionyl-tRNA (R03940, EC 2.1.2.9). Catalysed by methionyl-tRNA formyltransferase: fmt (CBU_1997).
* Tetrahydrofolate <=> 5,10-Methenyltetrahydrofolate. 5'-Phosphoribosylglycinamide + 5,10-Methenyltetrahydrofolate + H2O <=> 5'-Phosphoribosyl-N-formylglycinamide + Tetrahydrofolate (R04326, EC 2.1.2.2). Catalysed by phosphoribosylglycinamide formyltransferase 1: purN.
* Folate <=> Tetrahydrofolate. Tetrahydrofolate + 2 NADP+ <=> Folate + 2 NADPH + 2 H+ (R00940, EC 1.5.1.3). Catalysed by dihydrofolate reductase: folA.
* Dihydrofolate <=> Folate. Dihydrofolate + NADP+ <=> Folate + NADPH + H+ (R02236, EC 1.5.1.3). Catalysed by dihydrofolate reductase: folA.
* Thiosulfate <=> Sulfite. Thiosulfate + Cyanide ion <=> Sulfite + Thiocyanate (R01931, EC 2.8.1.1). Catalysed by thiosulfate sulfurtransferase: glpE (CBU_0587).
* P1,P4-Bis(5'-adenosyl)tetraphosphate <=> ADP. P1,P4-Bis(5'-adenosyl)tetraphosphate + H2O <=> 2 ADP (R00125, EC 3.6.1.41). Catalysed by bis(5'-nucleosyl)-tetraphosphatase (symmetrical): apaH (CBU_1987).
* Adenosine <=> Adenine. Adenosine + Orthophosphate <=> Adenine + alpha-D-Ribose 1-phosphate (R01561, EC 2.4.2.1). Catalysed by purine-nucleoside phosphorylase: xapA; purine-nucleoside/S-methyl-5'-thioadenosine phosphorylase / adenosine deaminase: CBU_0756.
* 3',5'-Cyclic AMP <=> AMP. 3',5'-Cyclic AMP + H2O <=> AMP (R00191, EC 3.1.4.53). Catalysed by 3',5'-cyclic-AMP phosphodiesterase: CBUA0032.
* dATP <=> dADP. dATP + Pyruvate <=> dADP + Phosphoenolpyruvate (R01138, EC 2.7.1.40). Catalysed by pyruvate kinase: pyk.
* dADP <=> dAMP. ATP + dAMP <=> ADP + dADP (R01547, EC 2.7.4.3). Catalysed by adenylate kinase: adk.
* dAMP <=> Deoxyadenosine. dAMP + H2O <=> Deoxyadenosine + Orthophosphate (R02088, EC 3.1.3.5). Catalysed by 5'-nucleotidase: CBU_1233; 5'/3'-nucleotidase: surE.
* Deoxyadenosine <=> Adenine. Deoxyadenosine + Orthophosphate <=> Adenine + 2-Deoxy-D-ribose 1-phosphate (R02557, EC 2.4.2.1). Catalysed by purine-nucleoside phosphorylase: xapA.
* Hypoxanthine <=> Deoxyinosine. Deoxyinosine + Orthophosphate <=> Hypoxanthine + 2-Deoxy-D-ribose 1-phosphate (R02748, EC 2.4.2.1). Catalysed by purine-nucleoside phosphorylase: xapA.
* IMP <=> Hypoxanthine. IMP + Diphosphate <=> Hypoxanthine + 5-Phospho-alpha-D-ribose 1-diphosphate (R01132, EC 2.4.2.8). Catalysed by hypoxanthine phosphoribosyltransferase: CBU_1074.
* Dimethylallyl diphosphate <=> tRNA containing 6-isopentenyladenosine. Dimethylallyl diphosphate + tRNA adenine <=> Diphosphate + tRNA containing 6-isopentenyladenosine (R01122, EC 2.5.1.75). Catalysed by tRNA dimethylallyltransferase: miaA (CBU_1082).
* 3-Methyl-2-oxobutanoic acid <=> L-Valine. L-Valine + H2O + NAD+ <=> 3-Methyl-2-oxobutanoic acid + Ammonia + NADH + H+ (R01434, EC 1.4.1.9). Catalysed by leucine dehydrogenase: CBU_0641.
* 3-Methyl-2-oxobutanoic acid <=> [Dihydrolipoyllysine-residue (2-methylpropanoyl)transferase] S-(2-methylpropanoyl)dihydrolipoyllysine. 3-Methyl-2-oxobutanoic acid + Enzyme N6-(lipoyl)lysine <=> [Dihydrolipoyllysine-residue (2-methylpropanoyl)transferase] S-(2-methylpropanoyl)dihydrolipoyllysine + CO2 (R01701, EC 1.2.4.4). Catalysed by 2-oxoisovalerate dehydrogenase E1 component subunit alpha: CBU_0640; 2-oxoisovalerate dehydrogenase E1 component subunit beta: CBU_0639.
* 2-Oxobutanoate <=> 2-(alpha-Hydroxypropyl)thiamine diphosphate. 2-Oxobutanoate + Thiamin diphosphate <=> 2-(alpha-Hydroxypropyl)thiamine diphosphate + CO2 (R10996, EC 1.2.4.4). Catalysed by 2-oxoisovalerate dehydrogenase E1 component subunit alpha: CBU_0640; 2-oxoisovalerate dehydrogenase E1 component subunit beta: CBU_0639.
* 2-(alpha-Hydroxypropyl)thiamine diphosphate <=> Enzyme N6-(S-propyldihydrolipoyl)lysine. 2-(alpha-Hydroxypropyl)thiamine diphosphate + Enzyme N6-(lipoyl)lysine <=> Enzyme N6-(S-propyldihydrolipoyl)lysine + Thiamin diphosphate (R10997, EC 1.2.4.4). Catalysed by 2-oxoisovalerate dehydrogenase E1 component subunit alpha: CBU_0640; 2-oxoisovalerate dehydrogenase E1 component subunit beta: CBU_0639.
* (S)-3-Methyl-2-oxopentanoic acid <=> L-Isoleucine. L-Isoleucine + NAD+ + H2O <=> (S)-3-Methyl-2-oxopentanoic acid + Ammonia + NADH + H+ (R02196, EC 1.4.1.9). Catalysed by leucine dehydrogenase: CBU_0641.
* (S)-3-Methyl-2-oxopentanoic acid <=> [Dihydrolipoyllysine-residue (2-methylpropanoyl)transferase] S-(2-methylbutanoyl)dihydrolipoyllysine. (S)-3-Methyl-2-oxopentanoic acid + Enzyme N6-(lipoyl)lysine <=> [Dihydrolipoyllysine-residue (2-methylpropanoyl)transferase] S-(2-methylbutanoyl)dihydrolipoyllysine + CO2 (R04225, EC 1.2.4.4). Catalysed by 2-oxoisovalerate dehydrogenase E1 component subunit alpha: CBU_0640; 2-oxoisovalerate dehydrogenase E1 component subunit beta: CBU_0639.
* (S)-2-Methylbutanoyl-CoA <=> [Dihydrolipoyllysine-residue (2-methylpropanoyl)transferase] S-(2-methylbutanoyl)dihydrolipoyllysine. (S)-2-Methylbutanoyl-CoA + Enzyme N6-(dihydrolipoyl)lysine <=> CoA + [Dihydrolipoyllysine-residue (2-methylpropanoyl)transferase] S-(2-methylbutanoyl)dihydrolipoyllysine (R03174, EC 2.3.1.168). Catalysed by 2-oxoisovalerate dehydrogenase E2 component (dihydrolipoyl transacylase): CBU_0638.
* D-Fructose 1-phosphate <=> Glycerone phosphate. D-Fructose 1-phosphate <=> Glycerone phosphate + D-Glyceraldehyde (R02568, EC 4.1.2.13). Catalysed by fructose 1,6-bisphosphate aldolase/phosphatase: CBU_0513; fructose-bisphosphate aldolase, class II: fbaA.
* CMP <=> Cytidine. CMP + H2O <=> Cytidine + Orthophosphate (R00511, EC 3.1.3.5). Catalysed by 5'-nucleotidase: CBU_1233; 5'/3'-nucleotidase: surE.
* CMP <=> Cytidine. ATP + Cytidine <=> ADP + CMP (R00513, EC 2.7.1.48). Catalysed by uridine kinase: udk (CBU_0872).
* CMP <=> Cytidine. UTP + Cytidine <=> UDP + CMP (R00516). Catalysed by uridine kinase: udk.
* CMP <=> Cytidine. GTP + Cytidine <=> GDP + CMP (R00517, EC 2.7.1.48). Catalysed by uridine kinase: udk.
* CMP <=> Cytidine. dATP + Cytidine <=> dADP + CMP (R01548). Catalysed by uridine kinase: udk.
* CMP <=> Cytidine. dGTP + Cytidine <=> dGDP + CMP (R02091). Catalysed by uridine kinase: udk.
* CMP <=> Cytidine. dCTP + Cytidine <=> dCDP + CMP (R02371). Catalysed by uridine kinase: udk.
* CMP <=> Cytidine. dUTP + Cytidine <=> dUDP + CMP (R02372). Catalysed by uridine kinase: udk.
* CDP <=> CMP. ATP + CMP <=> ADP + CDP (R00512, EC 2.7.4.25). Catalysed by CMP/dCMP kinase: cmk (CBU_0527).
* dCTP <=> dUTP. dCTP + H2O <=> dUTP + Ammonia (R02325, EC 3.5.4.13). Catalysed by dCTP deaminase: CBU_1688.
* dUDP <=> dUMP. ATP + dUMP <=> ADP + dUDP (R02098, EC 2.7.4.9). Catalysed by dTMP kinase: tmk.
* L-Serine <=> Dehydroalanine. L-Serine <=> Dehydroalanine + H2O (R00590, EC 4.3.1.17). Catalysed by L-serine dehydratase: sda.
* L-Serine <=> 5,10-Methylenetetrahydromethanopterin. L-Serine + 5,6,7,8-Tetrahydromethanopterin <=> 5,10-Methylenetetrahydromethanopterin + Glycine + H2O (R09099, EC 2.1.2.1). Catalysed by glycine hydroxymethyltransferase: CBU_1419.
* N-Acetyl-D-glucosamine <=> N-Acetyl-alpha-D-glucosamine 1-phosphate. N-Acetyl-D-glucosamine + ATP <=> N-Acetyl-alpha-D-glucosamine 1-phosphate + ADP (R08968, EC 2.7.1.162, 2.7.1.-). Catalysed by N-acetylmuramate 1-kinase: CBU_1977.
* Chitobiose <=> N-Acetyl-D-glucosamine. Chitobiose + H2O <=> 2 N-Acetyl-D-glucosamine (R00022, EC 3.2.1.52). Catalysed by beta-N-acetylhexosaminidase: nagZ (CBU_1077).
* Uroporphyrinogen I <=> Coproporphyrinogen I. Uroporphyrinogen I <=> Coproporphyrinogen I + 4 CO2 (R04972, EC 4.1.1.37). Catalysed by uroporphyrinogen decarboxylase: hemE.
* Heme <=> Heme O. Heme + H2O + trans,trans-Farnesyl diphosphate <=> Heme O + Diphosphate (R07411, EC 2.5.1.141). Catalysed by heme o synthase: ctaB (CBU_0996).
* Hydroxyproline <=> L-1-Pyrroline-3-hydroxy-5-carboxylate. Hydroxyproline + NAD+ <=> L-1-Pyrroline-3-hydroxy-5-carboxylate + NADH + H+ (R03291, EC 1.5.1.2). Catalysed by pyrroline-5-carboxylate reductase: proC.
* Hydroxyproline <=> L-1-Pyrroline-3-hydroxy-5-carboxylate. Hydroxyproline + NADP+ <=> L-1-Pyrroline-3-hydroxy-5-carboxylate + NADPH + H+ (R03293, EC 1.5.1.2). Catalysed by pyrroline-5-carboxylate reductase: proC.
* alpha-D-Ribose 1-phosphate <=> D-Ribose 5-phosphate (R01057, EC 5.4.2.2). Catalysed by phosphomannomutase / phosphoglucomutase: CBU_0294.
* UMP <=> Uridine. UMP + H2O <=> Uridine + Orthophosphate (R00963, EC 3.1.3.5). Catalysed by 5'-nucleotidase: CBU_1233; 5'/3'-nucleotidase: surE.
* UMP <=> Uridine. UTP + Uridine <=> UDP + UMP (R00967). Catalysed by uridine kinase: udk.
* UMP <=> Uridine. GTP + Uridine <=> GDP + UMP (R00968, EC 2.7.1.48). Catalysed by uridine kinase: udk.
* UMP <=> Uridine. ITP + Uridine <=> IDP + UMP (R00970). Catalysed by uridine kinase: udk.
* UMP <=> Uridine. dGTP + Uridine <=> dGDP + UMP (R01880). Catalysed by uridine kinase: udk.
* UMP <=> Uridine. dTTP + Uridine <=> dTDP + UMP (R02097). Catalysed by uridine kinase: udk.
* UMP <=> Uridine. dCTP + Uridine <=> dCDP + UMP (R02327). Catalysed by uridine kinase: udk.
* UMP <=> Uridine. dUTP + Uridine <=> dUDP + UMP (R02332). Catalysed by uridine kinase: udk.
* Thiamin diphosphate <=> Thiamin triphosphate. Thiamin diphosphate + ADP <=> Thiamin triphosphate + AMP (R11319, EC 2.7.4.3). Catalysed by adenylate kinase: adk.

The pathway described above: Metabolic pathways - Coxiella burnetii RSA 493
KEGG pathway cbu01100
